Folate biosynthesis in Bradyrhizobium diazoefficiens USDA 110
Subsystem of KBase model GCF_000011365.1, a genome-scale metabolic model of Bradyrhizobium diazoefficiens USDA 110. It holds 13 reactions and 10 genes.
The model file names no subsystems; reactions are grouped by the subsystem or pathway that their identifiers have in BiGG, VMH, KEGG or MetaCyc, so a group may be only a fragment of its pathway.

- L-Glutamine + Chorismate <-> L-Glutamate + ADC in the cytosol. chorismate:L-glutamine aminotransferase (EC 2.6.1.85), encoded by bll2091 or blr2489 or bll2092.
- ATP + L-Glutamate + Dihydropteroate -> ADP + Phosphate + H+ + Dihydrofolate in the cytosol. 7,8-dihydropteroate:L-glutamate ligase (ADP-forming) (EC 6.3.2.12, 6.3.2.17), encoded by blr0748.
- ATP + L-Glutamate + Tetrahydrofolate -> ADP + Phosphate + H+ + THF-L-glutamate in the cytosol. Tetrahydrofolate:L-glutamate gamma-ligase (ADP-forming) (EC 6.3.2.17), encoded by blr0748.
- ADC -> Pyruvate + H+ + ABEE in the cytosol. 4-amino-4-deoxychorismate pyruvate-lyase (EC 4.1.3.38), no gene assigned.
- ABEE + 2-Amino-4-hydroxy-6-hydroxymethyl-7-8-dihydropteridinediphosphate -> PPi + H+ + Dihydropteroate in the cytosol. 2-amino-4-hydroxy-6-hydroxymethyl-7,8-dihydropteridine-diphosphate:4-aminobenzoate 2-amino-4-hydroxydihydropteridine-6-methenyltransferase (EC 2.5.1.15), encoded by bll3059.
- ABEE + 6-hydroxymethyl dihydropterin <-> H2O + Dihydropteroate in the cytosol. 2-amino-4-hydroxy-6-hydroxymethyl-7,8-dihydropteridine:4-aminobenzoate 2-amino-4-hydroxydihydropteridine-6-methenyltransferase (EC 2.5.1.15), encoded by bll3059.
- H2O + GTP -> Formamidopyrimidine nucleoside triphosphate in the cytosol. GTP 8,9-hydrolase (EC 3.5.4.16), encoded by bll5522.
- H2O + Formamidopyrimidine nucleoside triphosphate <-> Formate + H+ + 2,5-Diaminopyrimidine nucleoside triphosphate in the cytosol. formamidopyrimidine nucleoside triphosphate amidohydrolase (EC 3.5.4.16), encoded by bll5522.
- 2,5-Diaminopyrimidine nucleoside triphosphate <-> 2,5-Diamino-6-(5'-triphosphoryl-3',4'-trihydroxy-2'-oxopentyl)- amino-4-oxopyrimidine in the cytosol. 2,5-Diaminopyrimidine nucleoside triphosphate mutase (EC 3.5.4.16), encoded by bll5522.
- 2,5-Diamino-6-(5'-triphosphoryl-3',4'-trihydroxy-2'-oxopentyl)- amino-4-oxopyrimidine -> H2O + 7,8-Dihydroneopterin 3'-triphosphate in the cytosol. 2-Amino-4-hydroxy-6-(erythro-1,2,3-trihydroxypropyl) dihydropteridine triphosphate hydrolase (EC 3.5.4.16), encoded by bll5522.
- 3 H2O + 7,8-Dihydroneopterin 3'-triphosphate -> 3 Phosphate + 3 H+ + Dihydroneopterin in the cytosol. 2-Amino-4-hydroxy-6-(erythro-1,2,3-trihydroxypropyl) dihydropteridine triphosphate phosphohydrolase (alkaline optimum) (EC 3.1.3.1), encoded by bll7792 and bll3109.
- Dihydroneopterin <-> Glycolaldehyde + 6-hydroxymethyl dihydropterin in the cytosol. 2-amino-4-hydroxy-6-(D-erythro-1,2,3-trihydroxypropyl)-7,8-dihydropteridine glycolaldehyde-lyase (EC 4.1.2.25), encoded by bll3058.
- ATP + 6-hydroxymethyl dihydropterin <-> AMP + H+ + 2-Amino-4-hydroxy-6-hydroxymethyl-7-8-dihydropteridinediphosphate in the cytosol. ATP:2-amino-4-hydroxy-6-hydroxymethyl-7,8-dihydropteridine 6'-pyrophosphotransferase (EC 2.7.6.3), encoded by bll3057.

Genes: bll3059, bll3058, bll5522, bll3057, bll7792, bll3109, bll2091, blr2489, bll2092, blr0748